One subsystem of metabat1.59-curated (gzampieri/syntrophy), a genome-scale metabolic model of an organism or community that the file does not name: 3 reactions and 2 genes.
The model file names no subsystems; reactions are grouped by the subsystem or pathway that their identifiers have in BiGG, VMH, KEGG or MetaCyc, so a group may be only a fragment of its pathway.

- 2-Oxoglutarate + L-Phenylalanine <-> L-Glutamate + Phenylpyruvate in the cytosol. L-Phenylalanine:2-oxoglutarate aminotransferase (EC 2.6.1.1), encoded by metabat1_59__contig889_293.
- CoA + 3-Oxoadipyl-CoA -> Acetyl-CoA + Succinyl-CoA in the cytosol. Succinyl-CoA:acetyl-CoA C-acyltransferase (EC 2.3.1.16), encoded by metabat1_59__contig889_1359.
- NAD + 2-phenylethanol <-> H+ + NADH + alpha-Tolualdehyde in the cytosol. Phenylethylalcohol:NAD+ oxidoreductase (EC 1.1.1.1), no gene assigned.

Genes: metabat1_59__contig889_293, metabat1_59__contig889_1359

Subsystem: Phenylalanine metabolism